Butanoate metabolism in an organism or community that the file does not name
Subsystem of GCF_964252155.1 (pascalaldo/bigg_models_data), a genome-scale metabolic model of an organism or community that the file does not name. It holds 12 reactions and 9 genes.
The model file names no subsystems; reactions are grouped by the subsystem or pathway that their identifiers have in BiGG, VMH, KEGG or MetaCyc, so a group may be only a fragment of its pathway.

- Acetaldehyde + Acetyl-CoA + H+ + NADH <-> S-acetoin + CoA + NAD+ in the cytosol. AAAN, no gene assigned.
- Butanol + NADP+ -> Butanal + H+ + NADPH in the cytosol. Alcohol dehydrogenase (butanol) NADP depnedent (EC 1.1.1.-, 1.1.1.1, 1.1.1.188, 1.1.1.2, 1.1.1.21), encoded by CLOINNGCF_964252155_08445.
- R R 2 3 Butanediol + NAD+ <-> R Acetoin + H+ + NADH in the cytosol. R R  butanediol dehydrogenase (EC 1.1.1.4), encoded by CLOINNGCF_964252155_00435 or CLOINNGCF_964252155_00610.
- R Acetoin + NAD+ -> Diacetyl + H+ + NADH in the cytosol. Acetoin dehydrogenase (EC 1.1.1.303), encoded by CLOINNGCF_964252155_00725.
- Diacetyl + NADH + H+ -> R Acetoin + NAD+ in the cytosol. ACTD_1, encoded by CLOINNGCF_964252155_08520.
- R Acetoin + NADP+ -> Diacetyl + H+ + NADPH in the cytosol. Acetoin dehydrogenase, encoded by CLOINNGCF_964252155_00725.
- Diacetyl + NADH + H+ -> S-acetoin + NAD+ in the cytosol. SAOR, encoded by CLOINNGCF_964252155_08520.
- ATP + Butyrate (n-C4:0) <-> ADP + Butanoyl phosphate in the cytosol. Butyrate kinase (EC 2.7.2.7), no gene assigned.
- Butanoyl-CoA + Phosphate <-> Butanoyl phosphate + CoA in the cytosol. Phosphate butyryltransferase (EC 2.3.1.19), encoded by CLOINNGCF_964252155_07420.
- Acetoacetyl-CoA + H+ + NADPH <-> (S)-3-Hydroxybutanoyl-CoA + NADP+ in the cytosol. 3-Hydroxybutanoyl-CoA:NADP+ oxidoreductase (EC 1.1.1.157, 1.1.1.35), encoded by CLOINNGCF_964252155_18885.
- CO2 + H2O <-> H+ + Bicarbonate in the cytosol. HCO3 equilibration reaction (EC 4.2.1.1), encoded by CLOINNGCF_964252155_11935 (can also be spontaneous).
- Crotonoyl-CoA + H+ + NADPH -> Butanoyl-CoA + NADP+ in the cytosol. T2ECR, encoded by CLOINNGCF_964252155_18900.